Rhodosporidium toruloides-GEM_v1.3.0 (ranaabarghout/kinGEMs), a genome-scale metabolic model of Rhodotorula toruloides NP11: subsystems with one or two reactions
The model file names no subsystems; reactions are grouped by the subsystem or pathway that their identifiers have in BiGG, VMH, KEGG or MetaCyc, so a group may be only a fragment of its pathway.

- 3-hexaprenyl-4-hydroxybenzoic acid + 0.5 oxygen → 3-hexaprenyl-4,5-dihydroxybenzoic acid in the cytoplasm. 3-hexaprenyl-4,5-dihydroxybenzoate hydroxylase, encoded by RHTO_03202 or RHTO_04491. Included by getModelFromHomology
Subsystem: Quinone Biosynthesis

- FMN + H2O → phosphate + riboflavin in the extracellular. acid phosphatase (secreted) (EC 3.1.3.2), encoded by RHTO_00655. Included by getModelFromHomology
Subsystem: Cell cycle - yeast

- ATP + bicarbonate + urea → ADP + H+ + phosphate + urea-1-carboxylic acid in the cytoplasm. urea carboxylase (EC 3.5.1.54, 6.3.4.6), encoded by RHTO_01350 or RHTO_01732. Included by getModelFromHomology
- 3 H+ + H2O + urea-1-carboxylic acid → 2 ammonium + 2 CO2 in the cytoplasm. allophanate hydrolase (EC 3.5.1.54, 6.3.4.6), encoded by RHTO_01350 or RHTO_01732. Included by getModelFromHomology
Subsystem: Atrazine degradation

- beta-D-mannosyldiacetylchitobiosyldiphosphodolichol + GDP-alpha-D-mannose → alpha-D-mannosyl-beta-D-mannosyldiacetylchitobiosyldiphosphodolichol + GDP + H+ in the Golgi. alpha 1,2-mannosyltransferase (EC 2.4.1.-), encoded by RHTO_03188 or RHTO_03276 or RHTO_03439 or RHTO_03938. Included by getModelFromHomology
- dolichyl D-mannosyl phosphate → dolichyl phosphate + H+ + mannan in the endoplasmic reticulum. dolichyl-phosphate-mannose--protein mannosyltransferase (EC 2.4.1.109), encoded by RHTO_02130 or RHTO_02306 or RHTO_07144. Included by getModelFromHomology
Subsystem: Other types of O-glycan biosynthesis

- beta-D-mannosyldiacetylchitobiosyldiphosphodolichol + GDP-alpha-D-mannose → alpha-D-mannosyl-beta-D-mannosyldiacetylchitobiosyldiphosphodolichol + GDP + H+ in the Golgi. alpha 1,2-mannosyltransferase (EC 2.4.1.-), encoded by RHTO_03188 or RHTO_03276 or RHTO_03439 or RHTO_03938. Included by getModelFromHomology
- GDP-alpha-D-mannose + N,N'-diacetylchitobiosyldiphosphodolichol → beta-D-mannosyldiacetylchitobiosyldiphosphodolichol + GDP in the cytoplasm. beta-1,4 mannosyltransferase (EC 2.4.1.142), encoded by RHTO_08101. Included by getModelFromHomology
Subsystem: Various types of N-glycan biosynthesis

- choline phosphate + CTP + H+ → CDP-choline + diphosphate in the cytoplasm. choline phosphate cytididyltransferase (EC 2.7.7.15), encoded by RHTO_03360. Included by getModelFromHomology
- CTP + H+ + O-phosphoethanolamine → CDP-ethanolamine + diphosphate in the cytoplasm. phosphoethanolamine cytidyltransferase (EC 2.7.7.14), encoded by RHTO_03360. Identified from homology, manual curation
Subsystem: Phosphonate and phosphinate metabolism

- D-arabinono-1,4-lactone + oxygen → dehydro-D-arabinono-1,4-lactone + hydrogen peroxide in the cytoplasm. D-arabinono-1,4-lactone oxidase (EC 1.1.3.37), encoded by RHTO_01742. Included by getModelFromHomology
Subsystem: dehydro-D-arabinono-1,4-lactone biosynthesis

- D-arabinose + NAD → D-arabinono-1,4-lactone + H+ + NADH in the cytoplasm. D-arabinose 1-dehydrogenase (NAD) (EC 1.1.1.116), encoded by RHTO_05579. Included by getModelFromHomology
- D-arabinose + NADP(+) → D-arabinono-1,4-lactone + H+ + NADPH in the cytoplasm. D-arabinose 1-dehydrogenase (NADP) (EC 1.1.1.117), encoded by RHTO_00641. Included by getModelFromHomology
Subsystem: Arabinose Metabolism

- 2-(3-amino-3-carboxypropyl)-L-histidine + S-adenosyl-L-methionine → 2-[3-carboxy-3-(methylammonio)propyl]-L-histidine + H+ + S-adenosyl-L-homocysteine in the cytoplasm. diphthine synthase (EC 2.1.1.314), encoded by RHTO_02506. Included by getModelFromHomology
Subsystem: Methionine Metabolism

- dolichyl D-mannosyl phosphate → dolichyl phosphate + H+ + mannan in the endoplasmic reticulum. dolichyl-phosphate-mannose--protein mannosyltransferase (EC 2.4.1.109), encoded by RHTO_02130 or RHTO_02306 or RHTO_07144. Included by getModelFromHomology
Subsystem: Mannose type O-glycan biosynthesis

- FADH2 + fumarate → FAD + succinate in the mitochondrion. fumarate reductase (EC 1.3.1.6), encoded by RHTO_05714. Manual curation
- FADH2 + fumarate → FAD + succinate in the cytoplasm. soluble fumarate reductase (EC 1.3.1.6), encoded by RHTO_01560. Manual curation
Subsystem: Carbon fixation pathways in prokaryotes

- ATP + L-glutamate → ADP + L-gamma-glutamyl phosphate in the cytoplasm. glutamate 5-kinase (EC 2.7.2.11), encoded by RHTO_02811. Included by getModelFromHomology
- H+ + L-gamma-glutamyl phosphate + NADPH → L-glutamic 5-semialdehyde + NADP(+) + phosphate in the cytoplasm. glutamate-5-semialdehyde dehydrogenase (EC 1.2.1.41), encoded by RHTO_05993. Included by getModelFromHomology
Subsystem: Carbapenem biosynthesis

- hydrogen peroxide + TRX1 → 2 H2O + TRX1 disulphide in the peroxisome. hydrogen peroxide reductase (thioredoxin) (EC 1.11.1.15), encoded by RHTO_03771 and RHTO_06286. Included by getModelFromHomology
Subsystem: Sulfur relay system

- H2O + isoamyl acetate → acetate + H+ + isoamylol in the cytoplasm. isoamyl acetate-hydrolyzing esterase (EC 3.1.-.-), encoded by RHTO_02861. Identified from homology, manual curation
- H2O + isobutyl acetate → acetate + H+ + isobutanol in the cytoplasm. isobutyl acetate-hydrolyzing esterase (EC 3.1.-.-), encoded by RHTO_02861. Identified from homology, manual curation
Subsystem: Complex Alcohol Metabolism

- H2O + leukotriene A4 → leukotriene B4 in the cytoplasm. leukotriene A4 hydrolase (EC 3.3.2.6), encoded by RHTO_07641. Included by getModelFromHomology
- H2O + leukotriene A4 → leukotriene B4 in the nucleus. leukotriene A4 hydrolase (EC 3.3.2.6), encoded by RHTO_07641. Included by getModelFromHomology
Subsystem: Arachidonic acid metabolism

- nicotinamide + S-adenosyl-L-methionine → 1-methylnicotinamide + S-adenosyl-L-homocysteine in the cytoplasm. nicotinamide N-methyltransferase (EC 2.1.1.-), encoded by RHTO_06308. Included by getModelFromHomology
Subsystem: NAD Metabolism

- 2-oxoglutarate + oxygen + taurine → aminoacetaldehyde + CO2 + H+ + succinate + sulphite in the cytoplasm. taurine dioxygenase (EC 1.14.11.-), encoded by RHTO_01986 or RHTO_06905. Included by getModelFromHomology
- H2O + 2-O-(6-phospho-alpha-D-mannosyl)-D-glycerate → D-mannose 6-phosphate + D-Glycerate in the vacuole. 2-O-(6-phospho-alpha-D-mannosyl)-D-glycerate 6-phosphomannohydrolase (EC 3.2.1.24), encoded by RHTO_00613. Included by getModelFromHomology
Subsystem: Alternate Carbon Metabolism

- S-adenosyl-L-methionine + trans-aconitate → (2E)-3-(methoxycarbonyl)pent-2-enedioic acid + S-adenosyl-L-homocysteine in the cytoplasm. trans-aconitate 3-methyltransferase (EC 2.1.1.145), encoded by RHTO_02367. Included by getModelFromHomology
Subsystem: Alternate Carbon

- ergosterol + UDP-D-glucose → ergosterol 3-beta-D-glucoside + H+ + UDP in the cytoplasm. UDP-glucose:ergosterol glucosyltransferase (EC 2.4.1.173), encoded by RHTO_07138. Included by getModelFromHomology
Subsystem: Sterol Metabolism

- ATP [cytoplasm] + H+ [cytoplasm] + H2O [cytoplasm] → ADP [cytoplasm] + 2 H+ [Golgi] + phosphate [cytoplasm]. V-ATPase, Golgi (EC 3.1.-.-, 3.6.3.14), no gene assigned. Modeling reaction required for intercellular transport, gene unknown
- ATP [cytoplasm] + H+ [cytoplasm] + H2O [cytoplasm] → ADP [cytoplasm] + 2 H+ [vacuole] + phosphate [cytoplasm]. V-ATPase, vacuole (EC 3.1.-.-, 3.6.3.14), no gene assigned. Modeling reaction required for intercellular transport, gene unknown
Subsystem: Phagosome

- H2O + trans-oct-2-enoyl-CoA → (R)-3-hydroxyoctanoyl-CoA in the peroxisome. 2-enoyl-CoA hydratase (3-hydroxyoctanoyl-CoA) (EC 1.1.1.n12, 4.2.1.119), encoded by RHTO_06581. Included by getModelFromHomology
- NAD + (R)-3-hydroxyoctanoyl-CoA → H+ + NADH + 3-oxooctanoyl-CoA in the peroxisome. 3-hydroxyacyl-CoA dehydrogenase (3-oxooctanoyl-CoA) (EC 1.1.1.n12, 4.2.1.119), encoded by RHTO_06581. Included by getModelFromHomology
Subsystem: 6-gingerol analog biosynthesis (engineered)

- H2O + lanosteryl oleate → H+ + oleate + lanosterol in the lipid particle. lanosteryl ester hydrolase (18:1), lipid particle (EC 3.1.1.13), encoded by RHTO_01062. Included by getModelFromHomology
Subsystem: sterol:steryl ester interconversion (yeast)

- ATP + H2O + L-glutamyl-tRNA(Gln) + L-glutamine → ADP + 2 H+ + L-glutamate + phosphate + Gln-tRNA(Gln) in the mitochondrion. Glutamyl-tRNA(Gln) amidotransferase subunit B, mitochondrial (Glu-AdT subunit B) (EC 6.3.5.-) (Cytochrome c oxidase assembly factor PET112), encoded by RHTO_01573. Included by getModelFromHomology
Subsystem: Glutamate metabolism

- NAD + 3-chlorobenzyl alcohol → H+ + NADH + 3-chlorobenzaldehyde in the cytoplasm. Putative aryl-alcohol dehydrogenase AAD3 (EC 1.1.1.-), encoded by RHTO_03075 or RHTO_05962. Included by getModelFromHomology
Subsystem: 3-chlorotoluene degradation II

- NAD + 3-hydroxybenzyl alcohol → H+ + NADH + 3-hydroxybenzaldehyde in the cytoplasm. Putative aryl-alcohol dehydrogenase AAD3 (EC 1.1.1.-), encoded by RHTO_03075 or RHTO_05962. Included by getModelFromHomology
Subsystem: m-cresol degradation

- NAD + 3-methylbenzyl alcohol → H+ + NADH + 3-methylbenzaldehyde in the cytoplasm. Putative aryl-alcohol dehydrogenase AAD3 (EC 1.1.1.-), encoded by RHTO_03075 or RHTO_05962. Included by getModelFromHomology
- NAD + 4-methylbenzyl alcohol → H+ + NADH + 4-methylbenzaldehyde in the cytoplasm. Putative aryl-alcohol dehydrogenase AAD3 (EC 1.1.1.-), encoded by RHTO_03075 or RHTO_05962. Included by getModelFromHomology
Subsystem: Aromatic Compounds Degradation, Toluene Pathway

- NAD + 4-isopropylbenzyl alcohol → H+ + NADH + p-cumic aldehyde in the cytoplasm. Putative aryl-alcohol dehydrogenase AAD3 (EC 1.1.1.-), encoded by RHTO_03075 or RHTO_05962. Included by getModelFromHomology
Subsystem: Xylene degradation

- NAD + benzyl alcohol → H+ + NADH + benzaldehyde in the cytoplasm. Benzyl alcohol:NAD+ oxidoreductase (EC 1.1.1.-), encoded by RHTO_03075 or RHTO_05962. Included by getModelFromHomology
Subsystem: Aromatic Compound degradation

- 4-hydroxy-4-methyl-2-oxoglutarate → 2 pyruvate in the cytoplasm. 4-hydroxy-4-methyl-2-oxoglutarate pyruvate-lyase (pyruvate-forming) (EC 4.1.3.17, 4.1.1.3), encoded by RHTO_03212. Included by getModelFromHomology
Subsystem: Benzoate degradation

- 2 H+ + 2 superoxide → hydrogen peroxide + oxygen in the mitochondrion. superoxide:superoxide oxidoreductase (EC 1.15.1.1), encoded by RHTO_00206. Included by getModelFromHomology
Subsystem: superoxide radicals degradation

- glyceraldehyde 3-phosphate + L-glutamine + aldehydo-D-ribose 5-phosphate → H+ + 3 H2O + L-glutamate + phosphate + pyridoxal 5'-phosphate in the cytoplasm. D-ribose 5-phosphate,D-glyceraldehyde 3-phosphate pyridoxal 5-phosphate-lyase (glutamine-hydrolyzing) (EC 4.3.3.6, 3.5.1.2), encoded by RHTO_04320. Included by getModelFromHomology
Subsystem: pyridoxal 5'-phosphate biosynthesis II

- H2O + 4-nitrophenyl phosphate → H+ + phosphate + 4-nitrophenol in the cytoplasm. 4-nitrophenyl phosphate phosphohydrolase (EC 3.1.3.41), encoded by RHTO_00841. Included by getModelFromHomology
Subsystem: Aminobenzoate degradation

- (R)-lactate + H+ → H2O + methylglyoxal in the cytoplasm. (R)-lactate hydro-lyase (EC 4.2.1.130), encoded by RHTO_04781. Included by getModelFromHomology
Subsystem: Methylglyoxal Metabolism

- ATP + bicarbonate + L-threonine → diphosphate + H2O + L-Threonylcarbamoyladenylate in the cytoplasm. ATP:L-threonyl,bicarbonate adenylyltransferase (EC 2.7.7.87), encoded by RHTO_06562. Included by getModelFromHomology
Subsystem: N6-L-threonylcarbamoyladenosine37-modified tRNA biosynthesis

- alpha-D-Glucose 6-phosphate → beta-D-Glucose 6-phosphate in the cytoplasm. alpha-D-Glucose 6-phosphate ketol-isomerase (EC 5.1.3.15), encoded by RHTO_02621. Included by getModelFromHomology
Subsystem: Glycolysis / Gluconeogenesis

- H2O + NAD + Perillyl aldehyde → H+ + NADH + Perillic acid in the cytoplasm. Aldehyde:NAD+ oxidoreductase (EC 1.2.1.3), encoded by RHTO0S_21e01882g. Included by getModelFromHomology
Subsystem: Limonene and pinene degradation

- H2O + NAD + 2-trans,6-trans-Farnesal → H+ + NADH + Farnesoic acid in the cytoplasm. farnesal:NAD+ oxidoreductase (EC 1.2.1.3), encoded by RHTO0S_21e01882g. Included by getModelFromHomology
Subsystem: Insect hormone biosynthesis

- 2 H2O + Dextrin → 2 D-glucose in the cytoplasm. Dextrin 6-alpha-D-glucanohydrolase (EC 3.2.1.10), encoded by RHTO_00229. Included by getModelFromHomology
Subsystem: Carbohydrates and related molecules

- octadec-9-ynoyl-CoA + 8 CoA + 8 H2O + 8 NAD + 6 oxygen → 9 acetyl-CoA + 8 H+ + 6 hydrogen peroxide + 8 NADH in the peroxisome. fatty acid oxidation (C18:2), encoded by RHTO_03890.
Subsystem: Fatty acid degradation (peroxisome)

- linoleoyl-CoA + H+ + oxygen + NADH → linolenoyl-CoA + 2 H2O + NAD in the endoplasmic reticulum membrane. linoleoyl-CoA desaturase (n-C18:2CoA - n-C18:3CoA), ER membrane, no gene assigned.
Subsystem: 1.14.19.1

- linolenoyl-CoA + H2O → linolenate + CoA + H+ in the peroxisome. peroxisomal acyl-CoA thioesterase (18:3), no gene assigned.
- linoleoyl-CoA + H2O → linoleate + CoA + H+ in the peroxisome. peroxisomal acyl-CoA thioesterase (18:2), no gene assigned.
Subsystem: 3.1.2.20

- linoleate [cytoplasm] → linoleate [endoplasmic reticulum membrane]. linoleate transport, cytoplasm-endoplasmic reticulum membrane, no gene assigned.
- linolenate [cytoplasm] → linolenate [endoplasmic reticulum membrane]. linolenate transport, cytoplasm-endoplasmic reticulum membrane, no gene assigned.
Subsystem: Transport between c and erm

- linoleate [cytoplasm] → linoleate [cell envelope]. linoleate transport, cytoplasm-cell envelope, no gene assigned.
- linolenate [cytoplasm] → linolenate [cell envelope]. linolenate transport, cytoplasm-cell envelope, no gene assigned.
Subsystem: Transport between c and ce

- linoleoyl-CoA [cytoplasm] + ATP [cytoplasm] + H2O [cytoplasm] → linoleoyl-CoA [peroxisome] + ADP [cytoplasm] + H+ [cytoplasm] + phosphate [cytoplasm]. fatty acyl-CoA transport via ABC system (C18:2), encoded by RHTO_06195 and RHTO_04105. Included by getModelFromHomology
- linoleate [cytoplasm] → linoleate [peroxisome]. octadecenoate (n-C18:1) transport, cytoplasm-peroxisome, encoded by RHTO_03603. Included by getModelFromHomology
Subsystem: Transport, peroxisome